Organism: Homo sapiens
Category: Metabolic

Description
A triglyceride (TG, triacylglycerol, TAG, or triacylglyceride) is an ester derived from glycerol and three fatty acids. Triglycerides are the main constituents of body fat in humans and other animals, as well as vegetable fat. They are also present in the blood to enable the bidirectional transference of adipose fat and blood glucose from the liver, and are a major component of human skin oils. (Wikipedia) De novo biosynthesis of triglycerides is also known as the phosphatidic acid pathway, and it is mainly associated with the liver and adipose tissue. All membrane-localized enzymes are coloured dark green in the image. First, dihydroxyacetone phosphate (or glycerone phosphate) from glycolysis is used by the cytosolic enzyme glycerol-3-phosphate dehydrogenase [NAD(+)] to synthesize sn-glycerol 3-phosphate. Second, the mitochondrial outer membrane enzyme glycerol-3-phosphate acyltransferase esterifies an acyl-group to the sn-1 position of sn-glycerol 3-phosphate to form 1-acyl-sn-glycerol 3-phosphate (lysophosphatidic acid or LPA). The next three steps are localized to the endoplasmic reticulum membrane. The enzyme 1-acyl-sn-glycerol-3-phosphate acyltransferase converts LPA into phosphatidic acid (1,2-diacyl-sn-glycerol 3-phosphate) by esterifying an acyl-group to the sn-2 position of the glycerol backbone. Next, magnesium-dependent phosphatidate phosphatase catalyzes the conversion of phosphatidic acid into diacylglycerol. Last, the enzyme diacylglycerol O-acyltransferase synthesizes triacylglycerol from diacylglycerol and a fatty acyl-CoA.

Proteins
Glycerol-3-phosphate acyltransferase 1, mitochondrial (GPAM, Q9HCL2); Glycerol-3-phosphate dehydrogenase [NAD(+)], cytoplasmic (GPD1, P21695); 1-acyl-sn-glycerol-3-phosphate acyltransferase alpha (AGPAT1, Q99943); Diacylglycerol O-acyltransferase 1 (DGAT1, O75907); Phosphatidate phosphatase LPIN1 (LPIN1, Q14693)

Metabolites
Adrenoyl-CoA; Coenzyme A; DG(14:1(9Z)/22:1(13Z)/0:0); Dihydroxyacetone phosphate; Erucoyl-CoA; Glycerol 3-phosphate; Hydrogen Ion; LPA(14:1(9Z)/0:0); Myristoleoyl-CoA; NAD; NADH; PA(14:1(9Z)/22:1(13Z)); Phosphate; TG(14:1(9Z)/22:1(13Z)/22:4(7Z,10Z,13Z,16Z)); Water

Reactions
1. NADH + Dihydroxyacetone phosphate + Hydrogen Ion => NAD + Glycerol 3-phosphate; enzyme: Glycerol-3-phosphate dehydrogenase [NAD(+)], cytoplasmic (GPD1)
2. Myristoleoyl-CoA + Glycerol 3-phosphate => Coenzyme A + LPA(14:1(9Z)/0:0); enzyme: Glycerol-3-phosphate acyltransferase 1, mitochondrial (GPAM)
3. LPA(14:1(9Z)/0:0) + Erucoyl-CoA => Coenzyme A + PA(14:1(9Z)/22:1(13Z)); enzyme: 1-acyl-sn-glycerol-3-phosphate acyltransferase alpha (AGPAT1)
4. Water + PA(14:1(9Z)/22:1(13Z)) => DG(14:1(9Z)/22:1(13Z)/0:0) + Phosphate; enzyme: Phosphatidate phosphatase LPIN1 (LPIN1)
5. DG(14:1(9Z)/22:1(13Z)/0:0) + Adrenoyl-CoA => Coenzyme A + TG(14:1(9Z)/22:1(13Z)/22:4(7Z,10Z,13Z,16Z)); enzyme: Diacylglycerol O-acyltransferase 1 (DGAT1)

Linked pathways
Glycolysis via Dihydroxyacetone phosphate

References
PMID 18238778, PMID 21873652, PMID 16214399, PMID 8944226, PMID 24549054, PMID 7772607, PMID 14702039, PMID 17974005

Pathway: De Novo Triacylglycerol Biosynthesis TG(14:1(9Z)/22:1(13Z)/22:4(7Z,10Z,13Z,16Z)) (SMP0020911, PW021786)